2-Acyl-sn-glycero-3-phosphoglycerol (N-C16:0) metabolism (SMP0685766)

Organism: Odoribacter splanchnicus
Category: Metabolite Pathway / Metabolic
Propagated by homology from SMP0653536

Description:
The metabolism of 1-Acyl-sn-glycero-3-phosphoethanolamine compounds represents a tightly coordinated sequence of biosynthetic and degradative processes that connect lipid metabolism with central carbon pathways such as glycolysis. The pathway typically begins with the formation of glycerol 3-phosphate, generated through the NADPH-dependent reduction of dihydroxyacetone phosphate (DHAP) by glycerol-3-phosphate dehydrogenase, linking the lipid pathway to glycolytic intermediates. This glycerol 3-phosphate then serves as a foundational scaffold for phospholipid biosynthesis. In the first acylation step, glycerol-3-phosphate acyltransferase transfers an acyl group from a corresponding acyl-CoA (such as lauroyl-, myristoyl-, or palmitoyl-CoA) to the sn-1 position, producing a lysophosphatidic acid (LysoPA) species. A second acyl chain, typically unsaturated, is added at the sn-2 position by 1-acylglycerol-3-phosphate O-acyltransferase, forming a fully acylated phosphatidic acid (PA). This PA is then activated by CDP-diglyceride synthetase using cytidine triphosphate (CTP) to yield CDP-diacylglycerol (CDP-DG), a key intermediate in the biosynthesis of phospholipids. Through the action of phosphatidylserine synthase, L-serine is incorporated to form phosphatidylserine (PS), which is subsequently decarboxylated by phosphatidylserine decarboxylase to produce phosphatidylethanolamine (PE). This PE can then undergo N-acylation of its ethanolamine headgroup, catalyzed by phospholipase A1, which transfers an additional acyl group (often saturated) from an acyl-CoA to form 1-Acyl-sn-glycero-3-phosphoethanolamine (N-acyl-PE). At this point, the N-acyl-PE molecule may function as a membrane-associated signaling or structural lipid. However, it can also be routed back into central metabolism. Glycerophosphoryl diester phosphodiesterase hydrolyzes the compound to yield 1-acyl-sn-glycerol 3-phosphate, ethanolamine, and a proton. The liberated ethanolamine is further catabolized by ethanolamine ammonia-lyase, which converts it into acetaldehyde and ammonia. Acetaldehyde is then oxidized by acetaldehyde dehydrogenase in the presence of NAD⁺ and Coenzyme A to form acetyl-CoA, a core metabolic intermediate that feeds directly into the TCA cycle or glycolysis via the acetyl-CoA.